A KEGG organism pathway
Organism: Frankia alni (Prokaryotes > Bacteria > Actinomycetota > Frankia)
The steps and any description are KEGG's general ones. This genome's genes are matched to them by orthology.

## Reactions
* Catechol => 2-Hydroxymuconate semialdehyde. Catechol + Oxygen <=> 2-Hydroxymuconate semialdehyde (R00816, EC 1.13.11.2). Catalysed by catechol 2,3-dioxygenase: FRAAL1366.
* 2-Hydroxymuconate <=> gamma-Oxalocrotonate (R03966, EC 5.3.2.6). Catalysed by 4-oxalocrotonate tautomerase: FRAAL1331.
* 4-Hydroxy-2-oxopentanoate => Pyruvate + Acetaldehyde. Acetaldehyde + Pyruvate <=> 4-Hydroxy-2-oxopentanoate (R00750, EC 4.1.3.39). Catalysed by 4-hydroxy 2-oxovalerate aldolase: FRAAL4663.
* 4-Methylcatechol => 2-Hydroxy-5-methyl-cis,cis-muconic semialdehyde. 4-Methylcatechol + Oxygen <=> 2-Hydroxy-5-methyl-cis,cis-muconic semialdehyde (R05295, EC 1.13.11.2). Catalysed by catechol 2,3-dioxygenase: FRAAL1366.
* 2-Hydroxy-5-methyl-cis,cis-muconate <=> 2-Oxo-5-methyl-cis-muconate (R05389, EC 5.3.2.6). Catalysed by 4-oxalocrotonate tautomerase: FRAAL1331.
* trans-Cinnamate => cis-3-(3-Carboxyethenyl)-3,5-cyclohexadiene-1,2-diol. trans-Cinnamate + Oxygen + NADH + H+ <=> cis-3-(3-Carboxyethenyl)-3,5-cyclohexadiene-1,2-diol + NAD+ (R06783, EC 1.14.12.19). Catalysed by 3-phenylpropionate/trans-cinnamate dioxygenase ferredoxin reductase component: FRAAL3171; 3-phenylpropionate/trans-cinnamate dioxygenase ferredoxin component: FRAAL4561.
* trans-3-Hydroxycinnamate => trans-2,3-Dihydroxycinnamate. trans-3-Hydroxycinnamate + Oxygen + NADH + H+ <=> trans-2,3-Dihydroxycinnamate + H2O + NAD+ (R06787, EC 1.14.13.127). Catalysed by 3-(3-hydroxy-phenyl)propionate hydroxylase: FRAAL2325, FRAAL3051, FRAAL3395.
* 2-Hydroxy-6-ketononatrienedioate => 2-Hydroxy-2,4-pentadienoate. 2-Hydroxy-6-ketononatrienedioate + H2O <=> 2-Hydroxy-2,4-pentadienoate + Fumarate (R06789, EC 3.7.1.14). Catalysed by 2-hydroxy-6-oxonona-2,4-dienedioate hydrolase: FRAAL3408.
* 4-Methylbenzyl alcohol => p-Tolualdehyde. 4-Methylbenzyl alcohol + NAD+ <=> p-Tolualdehyde + NADH + H+ (R05282, EC 1.1.1.90). Catalysed by aryl-alcohol dehydrogenase: xylB (FRAAL4756).
* 2-Methylbenzyl alcohol => 2-Methylbenzaldehyde. 2-Methylbenzyl alcohol + NAD+ <=> 2-Methylbenzaldehyde + NADH + H+ (R05348, EC 1.1.1.90). Catalysed by aryl-alcohol dehydrogenase: xylB.
* 3-Methylbenzyl alcohol => 3-Methylbenzaldehyde. 3-Methylbenzyl alcohol + NAD+ <=> 3-Methylbenzaldehyde + NADH + H+ (R05347, EC 1.1.1.90). Catalysed by aryl-alcohol dehydrogenase: xylB.
* E-Phenylitaconyl-CoA => (2S)-[(R)-Hydroxy(phenyl)methyl]succinyl-CoA. E-Phenylitaconyl-CoA + H2O <=> (2S)-[(R)-Hydroxy(phenyl)methyl]succinyl-CoA (R05599, EC 4.2.1.180). Catalysed by (E)-benzylidenesuccinyl-CoA hydratase: FRAAL3397.
* 2-Oxo-2,3-dihydrofuran-5-acetate => 3-Oxoadipate. 2-Oxo-2,3-dihydrofuran-5-acetate + H2O <=> 3-Oxoadipate (R02991, EC 3.1.1.24). Catalysed by 3-oxoadipate enol-lactonase: FRAAL3118.
* Benzyl alcohol => Benzaldehyde. Benzyl alcohol + NAD+ <=> Benzaldehyde + NADH + H+ (R01763, EC 1.1.1.90). Catalysed by aryl-alcohol dehydrogenase: xylB.
* Succinate + 2-Hydroxy-2,4-pentadienoate => 2-Hydroxy-6-oxonona-2,4-diene-1,9-dioate. 2-Hydroxy-2,4-pentadienoate + Succinate <=> 2-Hydroxy-6-oxonona-2,4-diene-1,9-dioate + H2O (R02603, EC 3.7.1.14). Catalysed by 2-hydroxy-6-oxonona-2,4-dienedioate hydrolase: FRAAL3408.
* 2,3-Dihydroxytoluene => 2-Hydroxy-6-keto-2,4-heptadienoate. 2,3-Dihydroxytoluene + Oxygen <=> 2-Hydroxy-6-keto-2,4-heptadienoate (R04089, EC 1.13.11.2). Catalysed by catechol 2,3-dioxygenase: FRAAL1366.
* Phenol => 4-Hydroxybenzoate. 4-Hydroxybenzoate <=> Phenol + CO2 (R01238, EC 4.1.1.61). Catalysed by flavin prenyltransferase: FRAAL1008.
* 3-Vinylcatechol => 2-Hydroxy-6-oxoocta-2,4,7-trienoate. 3-Vinylcatechol + Oxygen <=> 2-Hydroxy-6-oxoocta-2,4,7-trienoate (R05404, EC 1.13.11.2). Catalysed by catechol 2,3-dioxygenase: FRAAL1366.
* 3-(3-Hydroxyphenyl)propanoic acid => 3-(2,3-Dihydroxyphenyl)propanoate. 3-(3-Hydroxyphenyl)propanoic acid + Oxygen + NADH + H+ <=> 3-(2,3-Dihydroxyphenyl)propanoate + H2O + NAD+ (R06786, EC 1.14.13.127). Catalysed by 3-(3-hydroxy-phenyl)propionate hydroxylase: FRAAL2325, FRAAL3051, FRAAL3395.
* Phenylpropanoate => cis-3-(Carboxy-ethyl)-3,5-cyclo-hexadiene-1,2-diol. Phenylpropanoate + Oxygen + NADH + H+ <=> cis-3-(Carboxy-ethyl)-3,5-cyclo-hexadiene-1,2-diol + NAD+ (R06782, EC 1.14.12.19). Catalysed by 3-phenylpropionate/trans-cinnamate dioxygenase ferredoxin reductase component: FRAAL3171; 3-phenylpropionate/trans-cinnamate dioxygenase ferredoxin component: FRAAL4561.
* 1-Hydroxymethylnaphthalene => 1-Naphthaldehyde. 1-Hydroxymethylnaphthalene + NAD+ <=> 1-Naphthaldehyde + NADH + H+ (R06917, EC 1.1.1.1). Catalysed by S-(hydroxymethyl)glutathione dehydrogenase / alcohol dehydrogenase: FRAAL5467; alcohol dehydrogenase, propanol-preferring: FRAAL0607, FRAAL1637, Putative oxidoreductase (FRAAL2487), FRAAL4033.
* (2-Naphthyl)methanol => 2-Naphthaldehyde. (2-Naphthyl)methanol + NAD+ <=> 2-Naphthaldehyde + NADH + H+ (R06927, EC 1.1.1.1). Catalysed by S-(hydroxymethyl)glutathione dehydrogenase / alcohol dehydrogenase: FRAAL5467; alcohol dehydrogenase, propanol-preferring: FRAAL0607, FRAAL1637, Putative oxidoreductase, FRAAL4033.

This pathway is Degradation of aromatic compounds - Frankia alni.
KEGG pathway fal01220
Class: Pathway map
